Alternate Carbon and Nitrogen source, Nucleotide Metabolism in Pseudomonas putida KT2440
Subsystem of iJN1462 (nk17111025-hub/ATCC23270-GEM), a genome-scale metabolic model of Pseudomonas putida KT2440. It holds 5 reactions and 6 genes.
The model file names no subsystems; reactions are grouped by the subsystem or pathway that their identifiers have in BiGG, VMH, KEGG or MetaCyc, so a group may be only a fragment of its pathway.

1. beta ureidopropionase
   3_Ureidoisobutyrate + H2O + 2 H => L 3 Amino isobutanoate + CO2 + Ammonium  (cytosol)
   Genes: PP_0614 or hyuC [PP_4034]

2. 2 oxo 4 hydroxy 4 carboxy 5 ureidoimidazoline decarboxylase
   5 Hydroxy 2 oxo 4 ureido 2 5 dihydro 1H imidazole 5 carboxylate + H => Allantoin + CO2  (cytosol)
   Genes: pucL [PP_4287]

3. allantoin racemase
   R Allantoin <=> Allantoin  (cytosol)
   Genes: PP_4310

4. 2 oxo 4 hydroxy 4 carboxy 5 ureidoimidazoline decarboxylase alltn R producing
   5 Hydroxy 2 oxo 4 ureido 2 5 dihydro 1H imidazole 5 carboxylate + H => R Allantoin + CO2  (cytosol)
   Genes: PP_s0001

5. uricase, EC 1.7.3.3
   H2O + O2 + Urate => 5_Hydroxyisourate + Hydrogen_peroxide + H  (cytosol)
   Genes: tssC1 [PP_3099]